One subsystem of Lactobacillus kunkeei strain MP2 (Tjmoutinho/Lactobacillus), a genome-scale metabolic model of Apilactobacillus kunkeei: 8 reactions and 3 genes.
The model file names no subsystems; reactions are grouped by the subsystem or pathway that their identifiers have in BiGG, VMH, KEGG or MetaCyc, so a group may be only a fragment of its pathway.

- NADH + H+ + Dihydrobiopterin ⇌ NAD + Tetrahydrobiopterin in the cytosol. 5,6,7,8-tetrahydrobiopterin:NAD+ oxidoreductase (EC 1.5.1.34, 1.6.99.7), encoded by 148814_._16_._peg_._787.
- NADPH + H+ + Dihydrobiopterin ⇌ NADP + Tetrahydrobiopterin in the cytosol. 5,6,7,8-tetrahydrobiopterin:NADP+ oxidoreductase (EC 1.5.1.34), encoded by 148814_._16_._peg_._787.
- H2O + GTP → Formamidopyrimidine nucleoside triphosphate in the cytosol. GTP 8,9-hydrolase (EC 3.5.4.16), encoded by 148814_._16_._peg_._489.
- H2O + Formamidopyrimidine nucleoside triphosphate ⇌ Formate + H+ + 2,5-Diaminopyrimidine nucleoside triphosphate in the cytosol. formamidopyrimidine nucleoside triphosphate amidohydrolase (EC 3.5.4.16), encoded by 148814_._16_._peg_._489.
- 2,5-Diaminopyrimidine nucleoside triphosphate ⇌ 2,5-Diamino-6-(5'-triphosphoryl-3',4'-trihydroxy-2'-oxopentyl)- amino-4-oxopyrimidine in the cytosol. 2,5-Diaminopyrimidine nucleoside triphosphate mutase (EC 3.5.4.16), encoded by 148814_._16_._peg_._489.
- 2,5-Diamino-6-(5'-triphosphoryl-3',4'-trihydroxy-2'-oxopentyl)- amino-4-oxopyrimidine → H2O + 7,8-Dihydroneopterin 3'-triphosphate in the cytosol. 2-Amino-4-hydroxy-6-(erythro-1,2,3-trihydroxypropyl) dihydropteridine triphosphate hydrolase (EC 3.5.4.16), encoded by 148814_._16_._peg_._489.
- ATP + L-Glutamate + Dihydropteroate → ADP + Phosphate + H+ + Dihydrofolate in the cytosol. 7,8-dihydropteroate:L-glutamate ligase (ADP-forming) (EC 6.3.2.12, 6.3.2.17), encoded by 148814_._16_._peg_._1447 and 148814_._16_._peg_._1447.
- ATP + L-Glutamate + Tetrahydrofolate → ADP + Phosphate + H+ + THF-L-glutamate in the cytosol. Tetrahydrofolate:L-glutamate gamma-ligase (ADP-forming) (EC 6.3.2.17), encoded by 148814_._16_._peg_._1447 and 148814_._16_._peg_._1447.

Subsystem: Folate biosynthesis